Reactions with no subsystem in an organism or community that the file does not name (part 1 of 2)
Subsystem of output_orthofinder_from_LF82 (PaulineGHG/aucomana), a genome-scale metabolic model of an organism or community that the file does not name. It holds 368 reactions and 355 genes.

1. GDP-L-fucose synthetase (1.1.1.271-RXN)
   GDP-4-dehydro-α-D-rhamnose + NADPH + H+ => GDP-β-L-fucose + NADP+  (cytosol)
   Genes: SF2115

2. Thiol peroxidase (1.11.1.15-RXN)
   a reduced thioredoxin + an organic hydroperoxide => an oxidized thioredoxin + H2O + an alcohol  (cytosol)
   Genes: (SF1743) or (SF1330)

3. Dihydrolipoyl dehydrogenase (1.8.1.4-RXN)
   a [lipoyl-carrier protein]-N6-[(R)-dihydrolipoyl]-L-lysine + NAD+ => a [lipoyl-carrier protein]-N6-[(R)-lipoyl]-L-lysine + NADH + H+  (cytosol)
   Genes: SF0113

4. Peptide methionine sulfoxide reductase msrB (1.8.4.12-RXN)
   a protein-L-methionine-(R)-S-oxide + a reduced thioredoxin => a [protein]-L-methionine + an oxidized thioredoxin + H2O  (cytosol)
   Genes: SF1445

5. DNA adenine methylase (2.1.1.72-RXN)
   S-adenosyl-L-methionine + an adenine in DNA => S-adenosyl-L-homocysteine + an N6-methyladenine in DNA + H+  (cytosol)
   Genes: SF3405

6. Protein-L-isoaspartate O-methyltransferase (2.1.1.77-RXN)
   S-adenosyl-L-methionine + a [protein]-L-β-isoaspartate => S-adenosyl-L-homocysteine + a protein L-β-isoaspartate α-methyl ester  (cytosol)
   Genes: SF2766

7. Tyrosine-protein kinase wzc (2.7.10.1-RXN)
   ATP + a [protein]-L-tyrosine => a [protein]-L-tyrosine phosphate + H+ + ADP  (cytosol)
   Genes: SF2124

8. biotin synthase (2.8.1.6-RXN)
   2 S-adenosyl-L-methionine + dethiobiotin + a sulfurated + 2 a reduced [2Fe-2S] ferredoxin => an unsulfurated + biotin + 2 5'-deoxyadenosine + 2 L-methionine + 2 an oxidized [2Fe-2S] ferredoxin  (cytosol)
   Genes: SF0724

9. Cystathionine gamma-synthase (RXN-18602)
   O-succinyl-L-homoserine + methanethiol <=> L-methionine + succinate + H+  (cytosol)
   Genes: SF4017

10. Amino-acid acetyltransferase (RXN0-6948)
   L-methionine + acetyl-CoA => N-acetyl-L-methionine + coenzyme A + H+  (cytosol)
   Genes: SF2829

11. Succinate dehydrogenase hydrophobic membrane anchor (RXN-15378)
   caldariellaquinone + succinate => caldariellaquinol + fumarate  (cytosol)
   Genes: SF0575

12. Formyl-coenzyme A transferase (RXN-19490)
   formyl-CoA + succinate <=> formate + succinyl-CoA  (cytosol)
   Genes: SF2441

13. Anaerobic ribonucleoside-triphosphate reductase (RIBONUCLEOSIDE-TRIP-REDUCT-RXN)
   formate + a ribonucleoside triphosphate + H+ => a 2'-deoxyribonucleoside 5'-triphosphate + CO2 + H2O  (cytosol)
   Genes: SF4252

14. DNA polymerase III subunit tau (DNA-DIRECTED-DNA-POLYMERASE-RXN)
   a 2'-deoxyribonucleoside 5'-triphosphate + a deoxyribonucleic acid => diphosphate + a deoxyribonucleic acid  (cytosol)
   Genes: (SF0174) or (SF0200) or (SF4230) or (SF3763) or (SF4403) or (SF0055) or (SF0641) or (SF3934) or (SF1853) or (SF0415) or (SF0279) or (SF1103)

15. exodeoxyribonuclease I (3.1.11.1-RXN)
   a deoxyribonucleic acid + H2O => a deoxyribonucleic acid + a 2'-deoxyribonucleoside 5'-monophosphate  (cytosol)
   Genes: SF2070

16. DNA polymerase III subunit tau (RXN-20927)
   a 2'-deoxyribonucleoside 5'-triphosphate + a deoxyribonucleic acid => a deoxyribonucleic acid + 2 phosphate  (cytosol)
   Genes: (SF4230) or (SF4403) or (SF3934) or (SF1853) or (SF0415) or (SF0279) or (SF0055)

17. DNA polymerase III subunit tau (RXN0-4961)
   a deoxyribonucleic acid + H2O => a 2'-deoxyribonucleoside 5'-monophosphate  (cytosol)
   Genes: (SF0200) or (SF4230) or (SF4403) or (SF1853) or (SF0415) or (SF0279)

18. ornithine N-succinyltransferase (RXN-7561)
   succinyl-CoA + L-ornithine => H+ + N2-succinyl-L-ornithine + coenzyme A  (cytosol)
   Genes: SF1479

19. Succinate dehydrogenase hydrophobic membrane anchor (RXN-21393)
   menaquinone-9 + succinate => menaquinol-9 + fumarate  (cytosol)
   Genes: SF0575

20. Cytochrome bd-II oxidase (RXN-21392)
   2 menaquinol-9 [cytosol] + dioxygen [extracellular] => 2 menaquinone-9 [cytosol] + 2 H2O [extracellular]
   Genes: (SF0980) or (SF0981)

21. Succinate dehydrogenase hydrophobic membrane anchor (RXN-21394)
   menaquinone-9 [cytosol] + 2 H+ [extracellular] + succinate [cytosol] => menaquinol-9 [cytosol] + fumarate [cytosol] + 2 H+ [cytosol]
   Genes: SF0575

22. Cystathionine gamma-synthase (RXN-9384)
   O-succinyl-L-homoserine + hydrogen sulfide <=> H+ + L-homocysteine + succinate  (cytosol)
   Genes: SF4017

23. Methionine synthase (RXN-21538)
   methylcob(III)alamin-[methionine synthase] + L-homocysteine => cob(I)alamin-[methionine synthase] + L-methionine + H+  (cytosol)
   Genes: SF4085

24. Methionine synthase (RXN-21539)
   a 5-methyltetrahydrofolate + cob(I)alamin-[methionine synthase] + H+ => a tetrahydrofolate + methylcob(III)alamin-[methionine synthase]  (cytosol)
   Genes: SF4085

25. Succinate dehydrogenase hydrophobic membrane anchor (SUCCINATE-DEHYDROGENASE-UBIQUINONE6-RXN)
   succinate + ubiquinone-6 => ubiquinol-6 + fumarate  (cytosol)
   Genes: SF0575

26. Oligoribonuclease (3.1.13.3-RXN)
   a double-stranded oligonucleotide + H2O => a nucleoside 5'-monophosphate  (cytosol)
   Genes: SF4319

27. ribonuclease D (3.1.13.5-RXN)
   a tRNA precursor + H2O => a tRNA + a nucleoside 5'-monophosphate  (cytosol)
   Genes: SF1424

28. Crossover junction endodeoxyribonuclease ruvC (3.1.22.4-RXN)
   DNA combined with exogenous DNA to form a recombinational junction + H2O => resolution of recombinational junction formation of two intact strands  (cytosol)
   Genes: (SF2040 and SF1899) or (SF1873) or (SF2940)

29. ribonuclease E (3.1.26.12-RXN)
   RNase E degradation substrate mRNA + H2O => an mRNA fragment  (cytosol)
   Genes: SF1088

30. ribonuclease 3 (3.1.26.3-RXN)
   RNase III mRNA processing substrate + 2 H2O => RNase III processing product mRNA + 2 an mRNA fragment  (cytosol)
   Genes: SF2629

31. ribonuclease HII (3.1.26.4-RXN)
   a RNA-DNA hybrid + H2O => DNA + a nucleoside 5'-monophosphate  (cytosol)
   Genes: (SF0173) or (SF0201)

32. lysozyme from lambdoid prophage Qin (3.2.1.17-RXN)
   a peptidoglycan + H2O => a N-acetylmuramoyl-pentapeptide-diphosphoundecaprenol + N-Acetyl-D-glucosamine  (cytosol)
   Genes: SF0691

33. Periplasmic beta-glucosidase (3.2.1.21-RXN)
   a β-D glucoside + H2O => a non glucosylated D-glucose acceptor + D-glucopyranose  (cytosol)
   Genes: SF2217

34. 4-alpha-glucanotransferase (RXN-14260)
   D-glucopyranose + maltopentaose <=> maltotetraose + maltose  (cytosol)
   Genes: SF3439

35. 4-alpha-glucanotransferase (RXN-14261)
   maltohexaose + D-glucopyranose <=> maltopentaose + maltose  (cytosol)
   Genes: SF3439

36. Beta-hexosaminidase (3.2.1.52-RXN)
   an N-acetyl-β-D-hexosaminide + H2O => an N-acetyl-β-D-hexosamine + an alcohol  (cytosol)
   Genes: SF1111

37. DNA-3-methyladenine glycosylase 2 (3.2.2.21-RXN)
   an alkylated DNA + H2O => a DNA containing an apurinic/apyrimidinic site + an alkylated nucleobase  (cytosol)
   Genes: (SF3582) or (SF2133)

38. endonuclease III (4.2.99.18-RXN)
   a DNA containing an apurinic/apyrimidinic site => a 3'-terminal unsaturated sugar + a 5'-phospho-[DNA] + H+  (cytosol)
   Genes: SF1658

39. DNA ligase (DNA-LIGASE-NAD+-RXN)
   a [DNA]-3'-hydroxyl + a 5'-phospho-[DNA] + NAD+ => a deoxyribonucleic acid + AMP + β-nicotinamide D-ribonucleotide + H+  (cytosol)
   Genes: SF2466

40. DNA ligase (RXN-17918)
   a [DNA ligase]-N6-(5'-adenylyl)-L-lysine + a 5'-phospho-[DNA] + 2 H+ => an adenosine-5'-diphospho-5'-[DNA] + a [DNA ligase]-L-lysine  (cytosol)
   Genes: SF2466

41. DNA ligase (RXN-17919)
   an adenosine-5'-diphospho-5'-[DNA] + a [DNA]-3'-hydroxyl => a deoxyribonucleic acid + AMP + H+  (cytosol)
   Genes: SF2466

42. DNA ligase (RXN-17920)
   NAD+ + a [DNA ligase]-L-lysine => a [DNA ligase]-N6-(5'-adenylyl)-L-lysine + β-nicotinamide D-ribonucleotide + 2 H+  (cytosol)
   Genes: SF2466

43. Formamidopyrimidine-DNA glycosylase (3.2.2.23-RXN)
   a ring-opened 7-methylguanine in DNA + H2O => 2,6-diamino-4-hydroxy-5-(N-methyl)formamidopyrimidine + a 5'-phospho-[DNA] + a [DNA]-nucleotide-3'-phosphate + 4-oxo-2-pentenal + 2 H+  (cytosol)
   Genes: SF3674

44. Xaa-Pro aminopeptidase (3.4.11.1-RXN)
   H2O + a peptide with an N-terminal Xaa-L-proline => H+ + a proteinogenic amino acid + a peptide with an N-terminal L-proline  (cytosol)
   Genes: (SF4229) or (SF2894)

45. Methionine aminopeptidase (3.4.11.18-RXN)
   a peptide with an N-terminal L-methionine + H2O => L-methionine + a peptide  (cytosol)
   Genes: SF0158

46. Aminopeptidase N (3.4.11.2-RXN)
   a peptide with an N-terminal L-alanine + H2O => L-alanine + a peptide  (cytosol)
   Genes: SF0929

47. glutamate--cysteine ligase (RXN-20406)
   L-glutamate + L-alanine + ATP => γ-L-glutamyl-D-alanine + ADP + phosphate + H+  (cytosol)
   Genes: SF2715

48. glutathione synthetase (RXN-20407)
   glycine + γ-L-glutamyl-D-alanine + ATP => norophthalmate + ADP + phosphate + H+  (cytosol)
   Genes: SF2938

49. Peptidase T (3.4.11.4-RXN)
   a tripeptide + H2O => a proteinogenic amino acid + a dipeptide  (cytosol)
   Genes: SF1129

50. Xaa-Pro aminopeptidase (3.4.11.9-RXN)
   a peptide with an N-terminal Xaa-L-proline + H2O => a proteinogenic amino acid + a peptide with an N-terminal L-proline + H+  (cytosol)
   Genes: SF2894

51. Peptidase E (3.4.13.21-RXN)
   a dipetide with an N-terminal L-aspartate + H2O => L-aspartate + a proteinogenic amino acid  (cytosol)
   Genes: SF4087

52. Quinolinate synthetase A (QUINOLINATE-SYNTHE-MULTI-RXN)
   L-aspartate + dioxygen + glycerone phosphate => H+ + quinolinate + phosphate + hydrogen peroxide + 2 H2O  (cytosol)
   Genes: SF0554

53. Xaa-Pro dipeptidase (3.4.13.9-RXN)
   a dipeptide with a C-terminal L-proline + H2O => a proteinogenic amino acid + L-proline  (cytosol)
   Genes: SF3923

54. Peptidyl-dipeptidase dcp (3.4.15.5-RXN)
   a peptidyl-dipeptidase Dcp substrate + H2O => a peptide + a dipeptide  (cytosol)
   Genes: SF1557

55. Muramoyltetrapeptide carboxypeptidase (3.4.17.13-RXN)
   N-acetyl-D-glucosaminyl-N-acetylmuramoyl-L-alanyl-D-glutamyl-6-carboxy-L-lysyl-D-alanine + H2O => N-acetyl-D-glucosaminyl-N-acetylmuramoyl-L-alanyl-D-glutamyl-6-carboxy-L-lysine + D-alanine  (cytosol)
   Genes: SF1182

56. Penicillin-binding protein 5 (3.4.17.8-RXN)
   UDP-N-acetyl-α-D-muramoyl-L-alanyl-γ-D-glutamyl-meso-2,6-diaminopimeloyl-D-alanyl-D-alanine + H2O => UDP-N-acetylmuramoyl-L-alanyl-γ-D-glutamyl-meso-2,6-diaminopimeloyl-D-alanine + D-alanine  (cytosol)
   Genes: SF0649

57. Protease 2 (3.4.21.83-RXN)
   an oligopeptide + H2O => 2 a peptide  (cytosol)
   Genes: SF1856

58. LexA repressor (3.4.21.88-RXN)
   H2O + repressor LexA => cleaved repressor LexA  (cytosol)
   Genes: SF4162

59. Signal peptidase I (3.4.21.89-RXN)
   a peptide with a leader sequence + H2O => a peptide + a leader sequence  (cytosol)
   Genes: SF2630

60. O-sialoglycoprotein endopeptidase (3.4.24.57-RXN)
   a O-sialoglycoprotein + H2O => 2 a peptide + 2 H+  (cytosol)
   Genes: SF3105

61. Oligopeptidase A (3.4.24.70-RXN)
   H2O + an oligopeptide => 2 a peptide  (cytosol)
   Genes: SF3529

62. Peptide deformylase (3.5.1.27-RXN)
   H2O + an N-formyl-L-methionylaminoacyl-tRNA => a L-methionylaminoacyl-tRNA + formate + H+  (cytosol)
   Genes: SF3318

63. Peptide deformylase (3.5.1.88-RXN)
   a [protein] N-terminal-formyl-L-methionine + H2O => an N-terminal L-methionyl-[protein] + formate  (cytosol)
   Genes: SF3318

64. bis(5'-nucleosyl)-tetraphosphatase, symmetrical (3.6.1.41-RXN)
   H2O + P1,P4-bis(5'-adenosyl) tetraphosphate => 2 H+ + 2 ADP  (cytosol)
   Genes: SF0046

65. Lead, cadmium, zinc and mercury-transporting ATPase (3.6.3.3-RXN)
   Cd2+ [cytosol] + ATP [cytosol] + H2O [cytosol] => Cd2+ [extracellular] + ADP [cytosol] + phosphate [cytosol] + H+ [cytosol]
   Genes: SF3487

66. 5'-nucleotidase yfbR (5-NUCLEOTID-RXN)
   a ribonucleoside 5'-monophosphate + H2O => a ribonucleoside + phosphate  (cytosol)
   Genes: (SF2367) or (SF4405)

67. Thiol:disulfide interchange protein dsbG (5.3.4.1-RXN)
   a protein with incorrect disulfide bonds => a protein with correct disulfide bonds  (cytosol)
   Genes: SF0523

68. DNA gyrase subunit A (5.99.1.3-RXN)
   a double stranded DNA + ATP => a negatively supercoiled DNA + ADP + phosphate  (cytosol)
   Genes: (SF3765) or (SF2311)

69. DNA topoisomerase 1 (5.99.1.2-RXN)
   a negatively supercoiled DNA => a relaxed DNA  (cytosol)
   Genes: (SF3063) or (SF1460) or (SF1460) or (SF3070) or (SF1276)

70. 6-phospho-beta-glucosidase ascB (6-PHOSPHO-BETA-GLUCOSIDASE-RXN)
   D-cellobiose 6'-phosphate + H2O => D-glucopyranose 6-phosphate + D-glucopyranose  (cytosol)
   Genes: (SF2887) or (SF1494)

71. Phosphoglucomutase (RXN-16998)
   α-glucose 1,6-bisphosphate + a phosphoglucomutase <=> D-glucopyranose 6-phosphate + a phosphorylated phosphoglucomutase  (cytosol)
   Genes: SF0605

72. Phosphoglucomutase (RXN-16997)
   a phosphorylated phosphoglucomutase + α-D-glucopyranose 1-phosphate <=> α-glucose 1,6-bisphosphate + a phosphoglucomutase  (cytosol)
   Genes: SF0605

73. acylphosphatase (ACYLPHOSPHATASE-RXN)
   H2O + an acyl phosphate => phosphate + a carboxylate + H+  (cytosol)
   Genes: SF0969

74. adenylate cyclase (ADENYLATECYC-RXN)
   ATP => cyclic-AMP + diphosphate  (cytosol)
   Genes: SF3878

75. adP compounds hydrolase nudE (ADPSUGPPHOSPHAT-RXN)
   an ADP-sugar + H2O => AMP + an α-D-aldose 1-phosphate + 2 H+  (cytosol)
   Genes: SF3415

76. alkaline phosphatase (ALKAPHOSPHA-RXN)
   a phosphate monoester + H2O => an alcohol + phosphate  (cytosol)
   Genes: SF0230

77. Peptidyl-tRNA hydrolase (AMINOCYL-TRNA-HYDROLASE-RXN)
   H2O + an N-modified aminoacyl-[tRNA] => an N-modified amino acid + H+ + an uncharged tRNA  (cytosol)
   Genes: SF1207

78. Beta-lactamase (BETA-LACTAMASE-RXN)
   H2O + a β-lactam => a substituted β-amino acid + H+  (cytosol)
   Genes: SF4308

79. CDP-diacylglycerol pyrophosphatase (CDPDIGLYPYPHOSPHA-RXN)
   a CDP-diacylglycerol + H2O => a 1,2-diacyl-sn-glycerol 3-phosphate + CMP + 2 H+  (cytosol)
   Genes: SF3996

80. chemotaxis protein methyltransferase (CHER-RXN)
   S-adenosyl-L-methionine + a [protein]-α-L-glutamate => S-adenosyl-L-homocysteine + a [protein]-L-glutamate-O5-methyl-ester  (cytosol)
   Genes: SF1933

81. Citrate lyase alpha chain (CITLY-RXN)
   citrate => oxaloacetate + acetate  (cytosol)
   Genes: (SF0532) or (SF0534)

82. Fumarate hydratase class I, anaerobic (D--TARTRATE-DEHYDRATASE-RXN)
   D-tartrate <=> H2O + oxaloacetate  (cytosol)
   Genes: SF4101

83. Citrate synthase (RXN-21228)
   glycolyl-CoA + H2O + oxaloacetate => 1,2-dihydroxypropane-1,2,3-tricarboxylate + coenzyme A + H+  (cytosol)
   Genes: SF0577

84. 2',3'-cyclic-nucleotide 2'-phosphodiesterase (CYCPHOSDIESTER-RXN)
   H2O + a ribonucleoside 2',3'-cyclic phosphate => a ribonucleoside 3'-phosphate + H+  (cytosol)
   Genes: SF4273

85. Uridine kinase (CYTIDINEKIN-RXN)
   cytidine + GTP => H+ + CMP + GDP  (cytosol)
   Genes: SF2130

86. D-cysteine desulfhydrase (DCYSDESULF-RXN)
   H2O + D-cysteine => ammonium + pyruvate + hydrogen sulfide  (cytosol)
   Genes: SF1962

87. pyruvate-flavodoxin oxidoreductase (PYFLAVOXRE-RXN)
   pyruvate + coenzyme A + an oxidized flavodoxin + H+ <=> acetyl-CoA + CO2 + a reduced flavodoxin  (cytosol)
   Genes: SF1822

88. Dihydrolipoyllysine-residue acetyltransferase component (DIHYDLIPACETRANS-RXN)
   acetyl-CoA + dihydrolipoamide => coenzyme A + S-acetyldihydrolipoamide  (cytosol)
   Genes: SF0112

89. Uncharacterized acetyltransferase yiac (HISTONE-ACETYLTRANSFERASE-RXN)
   acetyl-CoA + a [histone]-L-lysine => a [histone]-N6-acetyl-L-lysine + coenzyme A + H+  (cytosol)
   Genes: SF3584

90. Uncharacterized acetyltransferase yiac (RXN0-7160)
   a [protein]-L-lysine + acetyl-CoA => a [protein]-N6-acetyl-L-lysine + coenzyme A + H+  (cytosol)
   Genes: SF3584

91. Uncharacterized acetyltransferase yiac (TUBULIN-N-ACETYLTRANSFERASE-RXN)
   acetyl-CoA + an [α-tubuline]-L-lysine <=> an [α-tubulin]-N6-acetyl-L-lysine + coenzyme A + H+  (cytosol)
   Genes: SF3584

92. Pyruvate formate-lyase 1-activating enzyme (TDCEACT-RXN)
   a [formate C acetyltransferase]-glycine + S-adenosyl-L-methionine + a reduced flavodoxin => a [formate C acetyltransferase]-glycin -2-yl radical + 5'-deoxyadenosine + L-methionine + a flavodoxin semiquinone + H+  (cytosol)
   Genes: SF0897

93. Protein fixA (RXN-21798)
   2 NADH + an electron-transfer quinone + 2 a flavodoxin semiquinone + 2 H+ => 2 NAD+ + an electron-transfer quinol + 2 a reduced flavodoxin  (cytosol)
   Genes: (SF0038) or (SF0040) or (SF0039)

94. Cytochrome o ubiquinol oxidase protein cyoD (RXN-17801)
   2 an electron-transfer quinol [cytosol] + dioxygen [cytosol] + 5 H+ [cytosol] => 2 an electron-transfer quinone [cytosol] + 5 H+ [extracellular] + 2 H2O [cytosol]
   Genes: (SF0371) or (SF0370)

95. Quinone oxidoreductase (NQOR-RXN)
   an electron-transfer quinone + NAD(P)H + H+ => an electron-transfer quinol + NAD(P)+  (cytosol)
   Genes: SF4153

96. Cytochrome bd-II oxidase (RXN-20992)
   2 an electron-transfer quinol [cytosol] + 4 H+ [cytosol] + dioxygen [cytosol] => 2 an electron-transfer quinone [cytosol] + 4 H+ [extracellular] + 2 H2O [cytosol]
   Genes: (SF0981) or (SF3273) or (SF0980) or (SF0563)

97. Quinate/shikimate dehydrogenase (RXN-11174)
   shikimate + NAD(P)+ => 3-dehydroshikimate + NAD(P)H + H+  (cytosol)
   Genes: SF1722

98. NadH dehydrogenase/Nad(P)H nitroreductase rutE (RXN-13853)
   a C-nitro compound + 2 NAD(P)H + 2 H+ => a hydroxylamino group-containing compound + 2 NAD(P)+ + H2O  (cytosol)
   Genes: SF1011

99. Pyrroline-5-carboxylate reductase (RXN66-546)
   NAD(P)H + (3R,5S)-3-hydroxy-1-pyrroline-5-carboxylate + 2 H+ => trans-4-hydroxy-L-proline + NAD(P)+  (cytosol)
   Genes: SF0322

100. pyruvate:thiamin diphosphate acetaldehydetransferase (decarboxylating) (RXN-12583)
   H+ + pyruvate + thiamine diphosphate => CO2 + 2-(α-hydroxyethyl)thiamine diphosphate  (cytosol)
   Genes: SF0111

101. 2-(α-hydroxyethyl)-TPP:[dihydrolipoyllysine-residue acetyltransferase]-lipoyllysine acetyltransferase (RXN-12508)
   2-(α-hydroxyethyl)thiamine diphosphate + a [pyruvate dehydrogenase E2 protein] N6-lipoyl-L-lysine => a [pyruvate dehydrogenase E2 protein] N6-S-acetyldihydrolipoyl-L-lysine + thiamine diphosphate  (cytosol)
   Genes: SF0111

102. Uncharacterized Nudix hydrolase ymfB (RXN0-3542)
   thiamine diphosphate + H2O <=> H+ + thiamine phosphate + phosphate  (cytosol)
   Genes: SF1153

103. Deoxyguanosinetriphosphate triphosphohydrolase (DGTPTRIPHYDRO-RXN)
   H2O + dGTP => H+ + triphosphate + 2'-deoxyguanosine  (cytosol)
   Genes: SF0152

104. 2,4-dienoyl-CoA reductase [NadPH] (DIENOYLCOAREDUCT-RXN)
   (2E,4Z)-deca-2,4-dienoyl-CoA + NADPH + H+ => (2E)-dec-2-enoyl-CoA + NADP+  (cytosol)
   Genes: SF3121

105. DNA-cytosine methyltransferase (DNA-CYTOSINE-5--METHYLTRANSFERASE-RXN)
   S-adenosyl-L-methionine + a cytosine in DNA => a 5-methylcytosine in DNA + S-adenosyl-L-homocysteine + H+  (cytosol)
   Genes: SF2005

106. D-serine dehydratase (DSERDEAM-RXN)
   D-serine => pyruvate + ammonium  (cytosol)
   Genes: SF2433

107. Gamma-glutamyltranspeptidase (GAMMA-GLUTAMYLTRANSFERASE-RXN)
   an amino acid + a 5-L-glutamyl-[peptide] => an α-(5-L-glutamyl)-amino acid + a peptide + 2 H+  (cytosol)
   Genes: SF3464

108. GMP synthase [glutamine-hydrolyzing] (GMP-SYN-NH3-RXN)
   XMP + ammonium + ATP => GMP + AMP + diphosphate + 2 H+  (cytosol)
   Genes: SF2553

109. GMP reductase (GMP-REDUCT-RXN)
   GMP + NADPH + 2 H+ => NADP+ + IMP + ammonium  (cytosol)
   Genes: SF0101

110. glutamate-ammonia-ligase adenylyltransferase (GSADENYLATION-RXN)
   ATP + a [glutamine-synthetase]-L-tyrosine => a [glutamine synthetase]-O4-(5'-adenylyl)-L-tyrosine + diphosphate  (cytosol)
   Genes: SF3094

111. Uncharacterized Nudix hydrolase ymfB (GUANOSINE-DIPHOSPHATASE-RXN)
   GDP + H2O => H+ + GMP + phosphate  (cytosol)
   Genes: SF1153

112. glucokinase (HEXOKINASE-RXN)
   a D-hexose + ATP => D-hexose 6-phosphate + ADP + H+  (cytosol)
   Genes: SF2454

113. hydroxylamine reductase (HYDROXYLAMINE-REDUCTASE-RXN)
   H+ + a reduced unknown two electron carrier + hydroxylamine => ammonium + H2O + an oxidized unknown electron carrier  (cytosol)
   Genes: SF0828

114. acyl-coenzyme A dehydrogenase (LONG-CHAIN-ACYL-COA-DEHYDROGENASE-RXN)
   a long-chain 2,3,4-saturated fatty acyl CoA + an oxidized electron-transfer flavoprotein + H+ => a long-chain (2E)-2-enoyl-CoA + a reduced electron-transfer flavoprotein  (cytosol)
   Genes: SF0271

115. Low specificity L-threonine aldolase (LTAA-RXN)
   L-allo-threonine <=> glycine + acetaldehyde  (cytosol)
   Genes: SF0825

116. Low specificity L-threonine aldolase (PHENYLSERINE-ALDOLASE-RXN)
   L-threo-3-phenylserine <=> glycine + benzaldehyde  (cytosol)
   Genes: SF0825

117. Low specificity L-threonine aldolase (RXN0-6563)
   4-hydroxy-L-threonine <=> glycine + glycolaldehyde  (cytosol)
   Genes: SF0825

118. L(+)-tartrate dehydratase (LTARTDEHYDRA-RXN)
   L-tartrate => H2O + oxaloacetate  (cytosol)
   Genes: (SF3102) or (SF3103)

119. Mannose-1-phosphate guanylyltransferase [GDP] (MANNPGUANYLTRANGDP-RXN)
   GDP + H+ + α-D-mannose 1-phosphate => phosphate + GDP-α-D-mannose  (cytosol)
   Genes: SF2112

120. GDP-mannose mannosyl hydrolase (GDPMANMANHYDRO-RXN)
   GDP-α-D-mannose + H2O => D-mannose + H+ + GDP  (cytosol)
   Genes: SF2114

121. Methionyl-tRNA formyltransferase (METHIONYL-TRNA-FORMYLTRANSFERASE-RXN)
   an N10-formyltetrahydrofolate + an L-methionyl-[initiator tRNAMet] => a tetrahydrofolate + an N-formyl-L-methionyl-[initiator tRNAmet] + H+  (cytosol)
   Genes: SF3319

122. Formate hydrogenlyase (MVHMETH-RXN)
   2 H+ + 2 e- => H2  (cytosol)
   Genes: (SF2740) or (SF2739)

123. Ni/Fe-hydrogenase 1 B-type cytochrome subunit (RXN-16420)
   2 H2 + dioxygen => 2 H2O  (cytosol)
   Genes: SF0975

124. N-acetylmannosamine kinase (N-ACYLMANNOSAMINE-KINASE-RXN)
   an N-acyl-D-mannosamine + ATP <=> an N-acyl-α-D-mannosamine 6-phosphate + ADP + H+  (cytosol)
   Genes: SF3258

125. FMN reductase (NADPH-DEHYDROGENASE-FLAVIN-RXN)
   2 H+ + riboflavin + NADPH => reduced riboflavin + NADP+  (cytosol)
   Genes: (SF0936) or (SF1010)

126. Fumarate hydratase class I, aerobic (OXALOACETATE-TAUTOMERASE-RXN)
   enol-oxaloacetate => oxaloacetate  (cytosol)
   Genes: SF1635

127. Trigger factor (PEPTIDYLPROLYL-ISOMERASE-RXN)
   a [protein]-L-proline (ω = 180) <=> a [protein]-L-proline (ω = 0)  (cytosol)
   Genes: (SF4279) or (SF3365) or (SF0050) or (SF0386) or (SF3367) or (SF0381) or (SF0456) or (SF3382) or (SF3850) or (SF0025 and SF0024)

128. Phosphoglycerol transferase I (PGLYCEROLTRANSI-RXN)
   an osmoregulated periplasmic glucan + an L-1-phosphatidyl-sn-glycerol <=> a 1,2-diacyl-sn-glycerol + H+ + an osmoregulated periplasmic glucan with phosphoglycerol substituent  (cytosol)
   Genes: SF4390

129. Phosphoserine phosphatase (PSERPHOSPHA-RXN)
   L(or D)-O-phosphoserine + H2O + H+ => serine + phosphate  (cytosol)
   Genes: SF4420

130. Pyrazinamidase/nicotinamidase (PYRAZIN-RXN)
   pyrazinamide + H2O => ammonium + pyrazine-2-carboxylate  (cytosol)
   Genes: SF1455

131. Oxygen-insensitive NadPH nitroreductase (R303-RXN)
   a C-nitro compound + 2 NADPH + 2 H+ => a hydroxylamino group-containing compound + 2 NADP+ + H2O  (cytosol)
   Genes: SF0805

132. alkyl hydroperoxide reductase (R4-RXN)
   an organic hydroperoxide + NADH + H+ => an alcohol + H2O + NAD+  (cytosol)
   Genes: (SF0525) or (SF0524)

133. ribonucleoside-diphosphate reductase 1 (RIBONUCLEOSIDE-DIP-REDUCTI-RXN)
   a reduced thioredoxin + a ribonucleoside diphosphate => a 2'-deoxyribonucleoside 5'-diphosphate + an oxidized thioredoxin + H2O  (cytosol)
   Genes: (SF2703) or (SF2704) or (SF2316) or (SF2317)

134. Pyrimidine-specific ribonucleoside hydrolase rihB (RIBOSYLPYRIMIDINE-NUCLEOSIDASE-RXN)
   a pyrimidine nucleoside + H2O + H+ => a pyrimidine base + D-ribofuranose  (cytosol)
   Genes: SF2247

135. ribulokinase (RIBULOKIN-RXN)
   ATP + ribulose <=> ADP + L(or D)-ribulose 5-phosphate + H+  (cytosol)
   Genes: SF0058

136. RNA 3'-terminal phosphate cyclase (RNA-3-PHOSPHATE-CYCLASE-RXN)
   an [RNA]-3'-ribonucleoside-3'-phosphate + ATP => an [RNA]-3'-ribonucleoside-2',3'-cyclophosphate + diphosphate + AMP  (cytosol)
   Genes: SF3442

137. Uroporphyrinogen decarboxylase (RXN-10642)
   uroporphyrinogen-I + 4 H+ => coproporphyrinogen I + 4 CO2  (cytosol)
   Genes: SF4069

138. Holo-[acyl-carrier-protein] synthase (RXN-10674)
   an apo-AsbD acyl-carrier protein + coenzyme A <=> H+ + adenosine 3',5'-bisphosphate + a holo-[AsbD acyl-carrier protein]  (cytosol)
   Genes: SF2625

139. Holo-[acyl-carrier-protein] synthase (RXN-10994)
   an apo-[VibB aryl-carrier protein] + coenzyme A <=> a holo-[VibB aryl-carrier protein] + adenosine 3',5'-bisphosphate + H+  (cytosol)
   Genes: SF2625

140. Dihydroneopterin aldolase (RXN-10857)
   7,8-dihydromonapterin => glycolaldehyde + 6-(hydroxymethyl)-7,8-dihydropterin  (cytosol)
   Genes: SF3099

141. Ubiquinone/menaquinone biosynthesis methyltransferase (RXN-11046)
   S-adenosyl-L-methionine + a 2-demethylmenaquinol => a menaquinol + S-adenosyl-L-homocysteine + H+  (cytosol)
   Genes: SF3911

142. Cytochrome bd-II oxidase (RXN-20993)
   2 a menaquinol [cytosol] + 4 H+ [cytosol] + dioxygen [cytosol] => 2 a menaquinone [cytosol] + 4 H+ [extracellular] + 2 H2O [cytosol]
   Genes: (SF0980) or (SF0981)

143. ATP-dependent RNA helicase hrpB (RXN-11109)
   wound RNA + ATP + H2O => an unwound RNA + ADP + phosphate + H+  (cytosol)
   Genes: (SF1802) or (SF2638) or (SF0140) or (SF0747) or (SF3853)

144. ATP-dependent DNA helicase recG (RXN-11135)
   H2O + a supercoiled duplex DNA + ATP => ADP + phosphate + H+ + 2 a single stranded DNA  (cytosol)
   Genes: (SF3692) or (SF3900) or (SF3851) or (SF3891)

145. DNA primase (RXN0-5021)
   a single stranded DNA + a ribonucleoside triphosphate => ssDNA/pppN(pN)n-1 hybrid + diphosphate  (cytosol)
   Genes: SF3107

146. ribosomal RNA large subunit methyltransferase A (RXN-11573)
   S-adenosyl-L-methionine + a guanine745 in 23S rRNA => an N1-methylguanine745 in 23S rRNA + S-adenosyl-L-homocysteine + H+  (cytosol)
   Genes: SF1404

147. ribosomal RNA small subunit methyltransferase C (RXN-11576)
   S-adenosyl-L-methionine + a guanine1207 in 16S rRNA => S-adenosyl-L-homocysteine + an N2-methylguanine1207 in 16S rRNA + H+  (cytosol)
   Genes: SF4402

148. ribosomal RNA small subunit methyltransferase B (RXN-11591)
   S-adenosyl-L-methionine + a cytosine967 in 16S rRNA => a 5-methylcytosine967 in 16S rRNA + S-adenosyl-L-homocysteine + H+  (cytosol)
   Genes: SF3320

149. ribosomal RNA small subunit methyltransferase F (RXN-11593)
   S-adenosyl-L-methionine + a cytosine1407 in 16S rRNA => S-adenosyl-L-homocysteine + a 5-methylcytosine1407 in 16S rRNA + H+  (cytosol)
   Genes: SF1390

150. 3-demethylubiquinone-9 3-methyltransferase (RXN-11758)
   S-adenosyl-L-methionine + a 3-demethyubiquinol => an ubiquinol + S-adenosyl-L-homocysteine + H+  (cytosol)
   Genes: (SF3911) or (SF2312)

151. Cytochrome o ubiquinol oxidase protein cyoD (RXN-21817)
   2 an ubiquinol [cytosol] + dioxygen [cytosol] + 8 H+ [cytosol] => 2 a ubiquinone [cytosol] + 8 H+ [extracellular] + 2 H2O [cytosol]
   Genes: (SF0371) or (SF0370)

152. Cytochrome b561 homolog 2 (RXN-20148)
   2 superoxide [extracellular] + a ubiquinone [cytosol] + 2 H+ [cytosol] => 2 dioxygen [extracellular] + an ubiquinol [cytosol]
   Genes: (SF1064) or (SF1794)

153. ribosomal small subunit pseudouridine synthase A (RXN-11833)
   a uridine516 in 16S rRNA => a 16S rRNA pseudouridine516  (cytosol)
   Genes: SF2270

154. ribosomal large subunit pseudouridine synthase E (RXN-11834)
   uridine2457 in 23S rRNA => a pseudouridine2457 in 23S rRNA  (cytosol)
   Genes: (SF2653) or (SF4095) or (SF1154)

155. ribosomal large subunit pseudouridine synthase F (RXN-11835)
   a uridine2604 in 23S rRNA => a pseudouridine2604 in 23S rRNA  (cytosol)
   Genes: (SF2653) or (SF4095)

156. ribosomal large subunit pseudouridine synthase B (RXN-11836)
   uridine2605 in 23S rRNA => a pseudouridine2605 in 23S rRNA  (cytosol)
   Genes: (SF2653) or (SF4095)

157. ribosomal large subunit pseudouridine synthase F (RXN-11837)
   a 23S rRNA uridine1911/1915/1917 => a pseudouridine1911/1915/1917 in 23S rRNA  (cytosol)
   Genes: (SF2653) or (SF4095)

158. ribosomal large subunit pseudouridine synthase C (RXN-11838)
   uridine955/2504/2580 in 23S rRNA => a pseudouridine955/2504/2580 in 23S rRNA  (cytosol)
   Genes: (SF2653) or (SF4095) or (SF1090)

159. tRNA pseudouridine synthase C (RXN-11839)
   a uridine55 in tRNA => a pseudouridine55 in tRNA  (cytosol)
   Genes: SF2804

160. tRNA pseudouridine synthase C (RXN-11840)
   a uridine65 in tRNA => a pseudouridine65 in tRNA  (cytosol)
   Genes: SF2804

161. tRNA pseudouridine synthase C (RXN-11841)
   a uridine13 in tRNA => a pseudouridine13 in tRNA  (cytosol)
   Genes: SF2804

162. ribosomal large subunit pseudouridine synthase D (RXN-11842)
   a uridine32 in tRNA => a pseudouridine32 in tRNA  (cytosol)
   Genes: (SF2653) or (SF4095) or (SF2804)

163. Phospholipase A1 (RXN-12430)
   1-palmitoyl-2-linoleoyl-phosphatidylcholine + H2O => 1-linoleoyl-sn-glycero-3-phosphocholine + palmitate + H+  (cytosol)
   Genes: SF3899

164. L-asparaginyl-tRNAasn hydrolase (RXN-12460)
   an L-asparaginyl-[tRNAAsn] + H2O => L-asparagine + tRNAAsn + H+  (cytosol)
   Genes: SF1207

165. 3-isopropylmalate dehydratase (RXN-13163)
   (2R,3S)-3-isopropylmalate <=> (2S)-2-isopropylmalate  (cytosol)
   Genes: (SF0066) or (SF0067)

166. Phosphatidylglycerophosphatase B (RXN-13313)
   phosphatidylglycerolphosphate (1-oleoyl, 2-palmitoyl) + H2O => 1-oleoyl-2-palmitoyl-phosphatidylglycerol + phosphate  (cytosol)
   Genes: (SF0355) or (SF1282)

167. uroporphyrinogen-III C-methyltransferase (RXN-13403)
   2 S-adenosyl-L-methionine + uroporphyrinogen-III => 2 S-adenosyl-L-homocysteine + precorrin-2 + H+  (cytosol)
   Genes: SF3875

168. alkanesulfonate monooxygenase (RXN-13418)
   isethionate + FMNH2 + dioxygen => glycolaldehyde + sulfite + H2O + FMN + 2 H+  (cytosol)
   Genes: SF0934

169. sophorosyloxyfatty acid 6',6''-diacetate acetylesterase (RXN-13889)
   a sophorosyloxyfatty acid 6',6''-diacetate + H2O => a sophorosyloxyfatty acid O(6'')-acetate + acetate + H+  (cytosol)
   Genes: SF0421

170. acetyl esterase (RXN-13890)
   a sophorosyloxyfatty acid O(6'')-acetate + H2O => a sophorosyloxyfatty acid + acetate + H+  (cytosol)
   Genes: SF0421

171. aconitate hydratase 2 (RXN-14047)
   citrate <=> D-threo-isocitrate  (cytosol)
   Genes: (SF1280) or (SF0115)

172. isocitrate dehydrogenase (NADP+) (RXN-9951)
   D-threo-isocitrate + NADP+ <=> oxalosuccinate + NADPH + H+  (cytosol)
   Genes: SF1155

173. Isocitrate dehydrogenase [NadP] (RXN-8642)
   oxalosuccinate + H+ <=> 2-oxoglutarate + CO2  (cytosol)
   Genes: SF1155

174. Aromatic-amino-acid aminotransferase (2.6.1.57-RXN)
   an aromatic amino acid + 2-oxoglutarate <=> an aromatic 2-oxo-acid + L-glutamate  (cytosol)
   Genes: SF4151

175. tRNA-queuosine glutamyltransferase (RXN0-5422)
   queuosine at position 34 of a tRNAAsp + ATP + L-glutamate => glutamyl-queuosine at position 34 of a tRNAAsp + AMP + diphosphate + 2 H+  (cytosol)
   Genes: SF0136

176. ribosomal protein S6 modification protein (RXN0-6726)
   a [protein] C-terminal L-glutamate + L-glutamate + ATP => a [protein] C-terminal α-L-glutamate-α-L-glutamate + ADP + phosphate + H+  (cytosol)
   Genes: SF0806

177. alpha-ketoglutarate-dependent dioxygenase alkB (RXN-12353)
   a methylated nucleobase within DNA + dioxygen + 2-oxoglutarate => a nucleobase within DNA + CO2 + formaldehyde + succinate  (cytosol)
   Genes: SF2296

178. 2',3'-cyclic-nucleotide 2'-phosphodiesterase (RXN-14064)
   guanosine 2',3'-cyclic monophosphate + H2O => guanosine 3'-monophosphate + H+  (cytosol)
   Genes: SF4273

179. glycerophosphoryl diester phosphodiesterase (RXN-14073)
   glycerophosphoglycerol + H2O => glycerol + sn-glycerol 3-phosphate + H+  (cytosol)
   Genes: (SF2321) or (SF3466)

180. 2',3'-cyclic-nucleotide 2'-phosphodiesterase (RXN-14091)
   uridine 2'3'-cyclic monophosphate + H2O => uridine 3'-monophosphate + H+  (cytosol)
   Genes: SF4273

181. 2',3'-cyclic-nucleotide 2'-phosphodiesterase (RXN-14112)
   cytidine 2',3'-cyclic monophosphate + H2O => cytidine-3'-monophosphate + H+  (cytosol)
   Genes: SF4273

182. 2',3'-cyclic-nucleotide 2'-phosphodiesterase (RXN-14113)
   adenosine 2',3'-cyclic monophosphate + H2O => adenosine 3'-monophosphate + H+  (cytosol)
   Genes: SF4273

183. glycerophosphoryl diester phosphodiesterase (RXN-14136)
   glycerophosphoserine + H2O => sn-glycerol 3-phosphate + L-serine + H+  (cytosol)
   Genes: (SF2321) or (SF3466)

184. L-serine dehydratase 1 (4.3.1.17-RXN)
   L-serine => ammonium + pyruvate  (cytosol)
   Genes: (SF1414) or (SF2811) or (SF3152)

185. enterobactin synthetase (ENTMULTI-RXN)
   3 L-serine + 3 2,3-dihydroxybenzoate + 6 ATP => enterobactin + 6 AMP + 6 diphosphate + 3 H+  (cytosol)
   Genes: (SF0508) or (SF0498)

186. enterochelin esterase (RXN-14477)
   enterobactin + H2O => N-(2,3-dihydroxybenzoyl)-L-serine trimer + H+  (cytosol)
   Genes: SF0497

187. enterochelin esterase (RXN-14478)
   N-(2,3-dihydroxybenzoyl)-L-serine trimer + H2O => N-(2,3-dihydroxybenzoyl)-L-serine dimer + N-(2,3-dihydroxybenzoyl)-L-serine + H+  (cytosol)
   Genes: SF0497